bile acid 7beta-dehydroxylation in an organism or community that the file does not name
Subsystem of MGYG000314960.gff (ParkinsonLab/ChickenGIT_modeling), a genome-scale metabolic model of an organism or community that the file does not name. It holds 8 reactions and 2 genes.

reaction | equation | compartment | EC | gene rule | PMID
3alpha-Hydroxy-5beta-cholanate:NAD+ oxidoreductase | NAD + Lithocholate <-> H+ + NADH + 3-Oxo-5beta-cholanate | cytosol | 1.1.1.52 | MGYG000314960_19_12540_11809 | -
3,7,12-trioxo-5beta-cholanate dehydrogenase | NAD + Cholate <-> H+ + NADH + (5beta,7alpha,12alpha)-7,12-dihydroxy-3-oxocholan-24-oate | cytosol | 1.1.1.52 | MGYG000314960_19_12540_11809 | -
BAIAEUBSP-RXN | NAD + Choloyl-CoA <-> 2 H+ + NADH + 3-dehydrocholoyl-CoA | cytosol | 1.1.1.395 | MGYG000314960_19_12540_11809 | -
rxn43871_c0 | H+ + NADH + 12-alpha-hydroxy-3 oxochol-4-enoate -> NAD + (5beta,12alpha)-12-hydroxy-3-oxocholan-24-oate | cytosol | 1.3.1.114 | MGYG000314960_17_16537_15407 | -
3alpha-hydroxycholanate dehydrogenase (NAD+) utilizing DCA | NAD + Deoxycholate <-> H+ + NADH + (5beta,12alpha)-12-hydroxy-3-oxocholan-24-oate | cytosol | - | MGYG000314960_19_12540_11809 | -
3-hydroxy bile acid-CoA-ester 3-dehydrogenase | NAD + Chenodeoxycholoyl-CoA <-> 2 H+ + NADH + 3-dehydrochenodeoxycholoyl-CoA | cytosol | 1.1.1.395 | MGYG000314960_19_12540_11809 | -
3-alpha hydroxysteroid dehydrogenase, NAD+ dependent | NAD [cytosol] + Cholate [extracellular space] <-> H+ [cytosol] + NADH [cytosol] + (5beta,7alpha,12alpha)-7,12-dihydroxy-3-oxocholan-24-oate [extracellular space] | several | 1.1.1.52 | MGYG000314960_19_12540_11809 | -
3-dehydro-bile acid Δ4,6-reductase | H+ + NADH + 3-oxochol-4-en-24-oate-c0 -> NAD + 3-Oxo-5beta-cholanate | cytosol | 1.3.1.114 | MGYG000314960_17_16537_15407 | -

Genes: MGYG000314960_19_12540_11809, MGYG000314960_17_16537_15407